Nitrogen metabolism in Mycobacterium leprae (strain TN)
Subsystem of Path2Models BMID000000142004, a genome-scale metabolic model of Mycobacterium leprae (strain TN). It holds 6 reactions and 7 genes.
The model assigns no subsystems; reactions are grouped by the KEGG pathway of their KEGG reaction, so a group may be only a fragment of its pathway. Arrows are two-way because the pipeline did not curate directions.

1. L-Glutamate:ammonia ligase (ADP-forming) (MNXR32767_i), EC 6.3.1.2
   H(+) + L-glutamine zwitterion + ADP + phosphate <=> NH4(+) + ATP + L-glutamate  (intracellular)
   Genes: ML0925 or ML1631

2. L-Glutamate:NADP+ oxidoreductase (transaminating) (MNXR31609_i), EC 1.4.1.13
   H(+) + 2-oxoglutarate + L-glutamine zwitterion + NADPH <=> NADP(+) + 2 L-glutamate  (intracellular)
   Genes: ML0061 or ML0062 or ML1249 or ML0874

3. L-glutamate:NAD+ oxidoreductase (transaminating) (MNXR31608_i), EC 1.4.1.14
   H(+) + NADH(2-) + 2-oxoglutarate + L-glutamine zwitterion <=> NAD(+) + 2 L-glutamate  (intracellular)
   Genes: ML0061 or ML0062 or ML1249 or ML0874

4. L-glutamate:NAD+ oxidoreductase (deaminating) (MNXR32818_i), EC 1.4.1.2, 1.4.1.3, 1.4.1.4
   H2O + NAD(+) + L-glutamate <=> H(+) + NADH(2-) + NH4(+) + 2-oxoglutarate  (intracellular)
   Genes: ML1249 or ML0061 or ML0062

5. L-Glutamate:NADP+ oxidoreductase (deaminating) (MNXR33333_i), EC 1.4.1.13, 1.4.1.2, 1.4.1.3, 1.4.1.4
   H2O + NADP(+) + L-glutamate <=> H(+) + NH4(+) + 2-oxoglutarate + NADPH  (intracellular)
   Genes: ML0061 or ML0062 or ML1249

6. carbonate hydro-lyase (carbon-dioxide-forming) (MNXR2856_i), EC 1.6.5.4, 4.2.1.1
   H(+) + bicarbonate <=> CO(2) + H2O  (intracellular)
   Genes: ML1919